Sulfur metabolism in Bacteroides sp. 43_108
Subsystem of 1896974.0 (lanl/friendlyNets), a genome-scale metabolic model of Bacteroides sp. 43_108. It holds 3 reactions and 5 genes.
The model file names no subsystems; reactions are grouped by the subsystem or pathway that their identifiers have in BiGG, VMH, KEGG or MetaCyc, so a group may be only a fragment of its pathway.

reaction | equation | compartment | EC | gene rule | PMID
rxn05239_c0: adenosine 3',5'-bisphosphate,sulfite:oxidized-thioredoxin oxidoreductase (3'-phosphoadenosine-5'-phosphosulfate -forming) | 3-phosphoadenylylsulfate + trdrd => Adenosine 3-5-bisphosphate + H+ + Sulfite + trdox | cytosol | 1.8.4.8 | OKZ13815.1 or OKZ26480.1 or OKZ26481.1 or OKZ13454.1 or OKZ20891.1 | -
rxn00623_c0: hydrogen-sulfide:NADP+ oxidoreductase | 3 H2O + 3 NADP + H2S => 3 NADPH + 3 H+ + Sulfite | cytosol | 1.8.1.2, 1.8.2.2 | - | -
rxn40040_c0 | 5 H2O + 8 Cytochrome c3+ + H2S2O3 => 2 Sulfate + 11 H+ + 8 Cytochrome c2+ | cytosol | - | - | -